Vitamin B6 metabolism in Kluyvera cryocrescens L2
Subsystem of AGORA2 Kluyvera cryocrescens L2, a genome-scale metabolic model of Kluyvera cryocrescens L2, version 2.01. It holds 13 reactions and 12 genes.
Reactions are grouped by the subsystem they have in other AGORA2 strains.

reaction | equation | compartment | EC | gene rule | PMID
Erythrose 4-phosphate dehydrogenase | D-Erythrose 4-phosphate + H2O + NAD+ ⇌ 4-Phospho-D-erythronate + 2 H+ + NADH | cytoplasm | 1.2.1.72 | KP80_RS04965 or KP80_RS09560 or KP80_RS01100 or KP80_RS02325 | -
Erythronate 4-phosphate (4per) dehydrogenase | 4-Phospho-D-erythronate + NAD+ ⇌ H+ + NADH + 2-Oxo-3-hydroxy-4-phosphobutanoate | cytoplasm | 1.1.1.290 | KP80_RS20135 | -
O-Phospho-4-hydroxy-L-threonine:2-oxoglutarate aminotransferase | L-glutamate + 2-Oxo-3-hydroxy-4-phosphobutanoate ⇌ 2-Oxoglutarate + O-Phospho-4-hydroxy-L-threonine | cytoplasm | 2.6.1.52 | KP80_RS12785 | -
4-Hydroxy-L-threonine synthase | H2O + O-Phospho-4-hydroxy-L-threonine → 4-Hydroxy-L-threonine + phosphate | cytoplasm | 4.2.3.1 | KP80_RS08265 | -
NAD-dependent threonine 4-phosphate dehydrogenase | NAD+ + O-Phospho-4-hydroxy-L-threonine ⇌ 2-Amino-3-oxo-4-phosphonooxybutyrate + H+ + NADH | cytoplasm | 1.1.1.262 | KP80_RS08015 | -
pyridoxine 5-phosphate synthase | 3-Amino-2-oxopropyl phosphate + 1-deoxy-D-xylulose 5-phosphate → 2 H2O + H+ + Pyridoxine 5-phosphate + phosphate | cytoplasm | 2.6.99.2 | KP80_RS03745 | -
Pyridoxine 5-Phosphate Oxidase | O2 + Pyridoxine 5-phosphate → Hydrogen peroxide + Pyridoxal 5-phosphate | cytoplasm | 1.4.3.5 | KP80_RS00045 | -
pyridoxine 5-phosphate oxidase (anaerboic | NAD+ + Pyridoxine 5-phosphate → H+ + NADH + Pyridoxal 5-phosphate | cytoplasm | 1.4.3.5 | - | -
Pyridoxine biosynthesis glutamine amidotransferase | Glyceraldehyde 3-phosphate + L-glutamine + D-ribulose 5-phosphate(2-) → L-glutamate + 3 H2O + H+ + phosphate + Pyridoxal 5-phosphate | cytoplasm | 2.4.2.- | - | -
Pyridoxamine Kinase | ATP + Pyridoxamine → ADP + H+ + Pyridoxamine 5-phosphate | cytoplasm | 2.7.1.35 | KP80_RS00035 or KP80_RS04340 | -
Pyridoxamine 5-Phosphate Oxidase | H2O + O2 + Pyridoxamine 5-phosphate → Hydrogen peroxide + Ammonium + Pyridoxal 5-phosphate | cytoplasm | 1.4.3.5 | KP80_RS00045 | -
Pyridoxal Kinase | ATP + Pyridoxal → ADP + H+ + Pyridoxal 5-phosphate | cytoplasm | 2.7.1.35 | KP80_RS00035 or KP80_RS04340 | -
Pyridoxine Kinase | ATP + Pyridoxine → ADP + H+ + Pyridoxine 5-phosphate | cytoplasm | 2.7.1.35 | KP80_RS00035 or KP80_RS04340 | -